One subsystem of Kluyvera_ascorbata_ATCC_33433 (opencobra/cobratoolbox), a genome-scale metabolic model of Kluyvera ascorbata ATCC 33433: 226 reactions and 31 genes (part 2 of 2).

119. Phospholipase A1 (phosphatidylethanolamine, n-C18:1)
   Water + phosphatidylethanolamine (dioctadec-11-enoyl, n-C18:1) → proton + octadecenoate (n-C18:1) + 2-Acyl-sn-glycero-3-phosphoethanolamine (n-C18:1)  (cytosol)
   Genes: g.241367.CDS.2700

120. Lysophospholipase L2 (2-acylglycerophosphoethanolamine, n-C18:1)
   Water + 2-Acyl-sn-glycero-3-phosphoethanolamine (n-C18:1) → proton + octadecenoate (n-C18:1) + sn-Glycero-3-phosphoethanolamine  (cytosol)
   Genes: g.241367.CDS.4286 or g.241367.CDS.2294

121. Phospholipase A2 (phosphatidylethanolamine, n-C18:1)
   Water + phosphatidylethanolamine (dioctadec-11-enoyl, n-C18:1) → proton + octadecenoate (n-C18:1) + 1-Acyl-sn-glycero-3-phosphoethanolamine (n-C18:1)  (cytosol)
   Genes: g.241367.CDS.2700

122. Lysophospholipase L1 (2-acylglycerophosphoethanolamine, n-C18:1)
   Water + 1-Acyl-sn-glycero-3-phosphoethanolamine (n-C18:1) → proton + octadecenoate (n-C18:1) + sn-Glycero-3-phosphoethanolamine  (cytosol)
   Genes: g.241367.CDS.4286 or g.241367.CDS.2294

123. Phospholipase A1 (phosphatidate, n-C18:1)
   Water + 1,2-dioctadec-11-enoyl-sn-glycerol 3-phosphate → octadecenoate (n-C18:1) + 2-octadec-11-enoyl-sn-glycerol 3-phosphate  (cytosol)
   Genes: g.241367.CDS.2700

124. Lysophospholipase L2 (2-acylglycerophosphotidate, n-C18:1)
   Water + 2-octadec-11-enoyl-sn-glycerol 3-phosphate → 2 proton + octadecenoate (n-C18:1) + Glycerol 3-phosphate  (cytosol)
   Genes: g.241367.CDS.4286 or g.241367.CDS.2294

125. anteisopentadecanoyl-glycerol-3-phosphate O-acyltransferase
   proton + fa4coa,Anteiso-C15:0 CoA Anteisopentadecanoyl-CoA + Glycerol 3-phosphate → Coenzyme A + 1-anteisopentadecanoyl-sn-glycerol 3-phosphate (12-methyl-tetradecanoyl, anteiso-C15)  (cytosol)
   Genes: g.241367.CDS.4255 or (g.241367.CDS.2964 and g.241367.CDS.1106)

126. anteisopentadecanoyl-1-acylglycerol-3-phosphate O-acyltransferase
   1-anteisopentadecanoyl-sn-glycerol 3-phosphate (12-methyl-tetradecanoyl, anteiso-C15) + fa4coa,Anteiso-C15:0 CoA Anteisopentadecanoyl-CoA → proton + Coenzyme A + 1,2-dianteisopentadecanoyl-sn-glycerol 3-phosphate (12-methyl-tetradecanoyl, anteiso-C15)  (cytosol)
   Genes: g.241367.CDS.672 or g.241367.CDS.4313

127. anteisopentadecanoyl-phosphatidate cytidylyltransferase
   proton + 1,2-dianteisopentadecanoyl-sn-glycerol 3-phosphate (12-methyl-tetradecanoyl, anteiso-C15) + CTP → Diphosphate + CDP-1,2-dianteisopentadecanoylglycerol (12-methyl-tetradecanoyl, anteiso-C15)  (cytosol)
   Genes: g.241367.CDS.833

128. anteisopentadecanoyl-CDPdiacylglycerolsn-glycerol-3-phosphate 3-phosphatidyltransferase
   CDP-1,2-dianteisopentadecanoylglycerol (12-methyl-tetradecanoyl, anteiso-C15) + Glycerol 3-phosphate → proton + CMP + Phosphatidylglycerophosphate (12-methyl-tetradecanoyl, anteiso-C15)  (cytosol)
   Genes: g.241367.CDS.2039

129. anteisopentadecanoyl-Phosphatidylglycerophosphate phosphohydrolase
   Water + Phosphatidylglycerophosphate (12-methyl-tetradecanoyl, anteiso-C15) → hydrogenphosphate + Phosphatidylglycerol (12-methyl-tetradecanoyl, anteiso-C15)  (cytosol)
   Genes: g.241367.CDS.2402 or g.241367.CDS.3812

130. anteisopentadecanoyl-CDPdiacylglycerol-serine O-phosphatidyltransferase
   CDP-1,2-dianteisopentadecanoylglycerol (12-methyl-tetradecanoyl, anteiso-C15) + L-serine → proton + CMP + Phosphatidylserine (12-methyl-tetradecanoyl, anteiso-C15)  (cytosol)
   Genes: g.241367.CDS.1576

131. anteisopentadecanoyl-phosphatidylserine decarboxylase
   proton + Phosphatidylserine (12-methyl-tetradecanoyl, anteiso-C15) → carbon dioxide + Phosphatidylethanolamine (12-methyl-tetradecanoyl, anteiso-C15)  (cytosol)
   Genes: g.241367.CDS.2098

132. anteisoheptadecanoyl-glycerol-3-phosphate O-acyltransferase
   fa12coa,Anteiso-C17:0 CoA Anteisoheptadecanoyl-CoA + Glycerol 3-phosphate → Coenzyme A + 1-anteisoheptadecanoyl-sn-glycerol 3-phosphate (14-methyl-hexadecanoyl, anteiso-C17)  (cytosol)
   Genes: g.241367.CDS.4255 or (g.241367.CDS.2964 and g.241367.CDS.1106)

133. anteisoheptadecanoyl-1-acylglycerol-3-phosphate O-acyltransferase
   1-anteisoheptadecanoyl-sn-glycerol 3-phosphate (14-methyl-hexadecanoyl, anteiso-C17) + fa12coa,Anteiso-C17:0 CoA Anteisoheptadecanoyl-CoA → Coenzyme A + 1,2-dianteisoheptadecanoyl-sn-glycerol 3-phosphate (14-methyl-hexadecanoyl, anteiso-C17)  (cytosol)
   Genes: g.241367.CDS.672 or g.241367.CDS.4313

134. anteisoheptadecanoyl-phosphatidate cytidylyltransferase
   proton + 1,2-dianteisoheptadecanoyl-sn-glycerol 3-phosphate (14-methyl-hexadecanoyl, anteiso-C17) + CTP → Diphosphate + CDP-1,2-dianteisoheptadecanoylglycerol (14-methyl-hexadecanoyl, anteiso-C17)  (cytosol)
   Genes: g.241367.CDS.833

135. anteisoheptadecanoyl-CDPdiacylglycerolsn-glycerol-3-phosphate 3-phosphatidyltransferase
   CDP-1,2-dianteisoheptadecanoylglycerol (14-methyl-hexadecanoyl, anteiso-C17) + Glycerol 3-phosphate → proton + CMP + Phosphatidylglycerophosphate (14-methyl-hexadecanoyl, anteiso-C17)  (cytosol)
   Genes: g.241367.CDS.2039

136. anteisoheptadecanoyl-Phosphatidylglycerophosphate phosphohydrolase
   Water + Phosphatidylglycerophosphate (14-methyl-hexadecanoyl, anteiso-C17) → hydrogenphosphate + Phosphatidylglycerol (14-methyl-hexadecanoyl, anteiso-C17)  (cytosol)
   Genes: g.241367.CDS.2402 or g.241367.CDS.3812

137. anteisoheptadecanoyl-CDPdiacylglycerol-serine O-phosphatidyltransferase
   CDP-1,2-dianteisoheptadecanoylglycerol (14-methyl-hexadecanoyl, anteiso-C17) + L-serine → proton + CMP + Phosphatidylserine (14-methyl-hexadecanoyl, anteiso-C17)  (cytosol)
   Genes: g.241367.CDS.1576

138. anteisoheptadecanoyl-phosphatidylserine decarboxylase
   proton + Phosphatidylserine (14-methyl-hexadecanoyl, anteiso-C17) → carbon dioxide + Phosphatidylethanolamine (14-methyl-hexadecanoyl, anteiso-C17)  (cytosol)
   Genes: g.241367.CDS.2098

139. isotetradecanoyl-glycerol-3-phosphate O-acyltransferase
   proton + fa1coa,Iso-C14:0 CoA Isotetradecanoyl-CoA + Glycerol 3-phosphate → Coenzyme A + 1-isotetradecanoyl-sn-glycerol 3-phosphate (12-methyl-tridecanoyl, iso-C14)  (cytosol)
   Genes: g.241367.CDS.4255 or (g.241367.CDS.1106 and g.241367.CDS.2964)

140. isotetradecanoyl-1-acylglycerol-3-phosphate O-acyltransferase
   fa1coa,Iso-C14:0 CoA Isotetradecanoyl-CoA + 1-isotetradecanoyl-sn-glycerol 3-phosphate (12-methyl-tridecanoyl, iso-C14) → proton + Coenzyme A + 1,2-diisotetradecanoyl-sn-glycerol 3-phosphate (12-methyl-tridecanoyl, iso-C14)  (cytosol)
   Genes: g.241367.CDS.4313 or g.241367.CDS.672

141. isotetradecanoyl-phosphatidate cytidylyltransferase
   proton + 1,2-diisotetradecanoyl-sn-glycerol 3-phosphate (12-methyl-tridecanoyl, iso-C14) + CTP → Diphosphate + CDP-1,2-diisotetradecanoylglycerol (12-methyl-tridecanoyl, iso-C14)  (cytosol)
   Genes: g.241367.CDS.833

142. isotetradecanoyl-CDPdiacylglycerolsn-glycerol-3-phosphate 3-phosphatidyltransferase
   CDP-1,2-diisotetradecanoylglycerol (12-methyl-tridecanoyl, iso-C14) + Glycerol 3-phosphate → proton + CMP + Phosphatidylglycerophosphate (12-methyltridecanoyl, iso-C14)  (cytosol)
   Genes: g.241367.CDS.2039

143. isotetradecanoyl-Phosphatidylglycerophosphate phosphohydrolase
   Water + Phosphatidylglycerophosphate (12-methyltridecanoyl, iso-C14) → hydrogenphosphate + Phosphatidylglycerol (12-methyltridecanoyl, iso-C14)  (cytosol)
   Genes: g.241367.CDS.2402 or g.241367.CDS.3812

144. isotetradecanoyl-CDPdiacylglycerol-serine O-phosphatidyltransferase
   CDP-1,2-diisotetradecanoylglycerol (12-methyl-tridecanoyl, iso-C14) + L-serine → proton + CMP + Phosphatidylserine (12-methyl-tridecanoyl, iso-C14)  (cytosol)
   Genes: g.241367.CDS.1576

145. isotetradecanoyl-phosphatidylserine decarboxylase
   proton + Phosphatidylserine (12-methyl-tridecanoyl, iso-C14) → carbon dioxide + Phosphatidylethanolamine (12-methyl-tridecanoyl, iso-C14)  (cytosol)
   Genes: g.241367.CDS.2098

146. isopentadecanoyl-glycerol-3-phosphate O-acyltransferase
   proton + fa3coa,Iso-C15:0 CoA Isopentadecanoyl-CoA + Glycerol 3-phosphate → Coenzyme A + 1-isopentadecanoyl-sn-glycerol 3-phosphate (13-methyl-tetradecanoyl, iso-C15)  (cytosol)
   Genes: g.241367.CDS.4255 or (g.241367.CDS.1106 and g.241367.CDS.2964)

147. isopentadecanoyl-1-acylglycerol-3-phosphate O-acyltransferase
   fa3coa,Iso-C15:0 CoA Isopentadecanoyl-CoA + 1-isopentadecanoyl-sn-glycerol 3-phosphate (13-methyl-tetradecanoyl, iso-C15) → proton + Coenzyme A + 1,2-diisopentadecanoyl-sn-glycerol 3-phosphate (13-methyl-tetradecanoyl, iso-C15)  (cytosol)
   Genes: g.241367.CDS.672 or g.241367.CDS.4313

148. isopentadecanoyl-phosphatidate cytidylyltransferase
   proton + 1,2-diisopentadecanoyl-sn-glycerol 3-phosphate (13-methyl-tetradecanoyl, iso-C15) + CTP → Diphosphate + CDP-1,2-diisopentadecanoylglycerol (13-methyl-tetradecanoyl, iso-C15)  (cytosol)
   Genes: g.241367.CDS.833

149. isopentadecanoyl-CDPdiacylglycerolsn-glycerol-3-phosphate 3-phosphatidyltransferase
   CDP-1,2-diisopentadecanoylglycerol (13-methyl-tetradecanoyl, iso-C15) + Glycerol 3-phosphate → proton + CMP + Phosphatidylglycerophosphate (13-methyltetradecanoyl, iso-C15)  (cytosol)
   Genes: g.241367.CDS.2039

150. isopentadecanoyl-Phosphatidylglycerophosphate phosphohydrolase
   Water + Phosphatidylglycerophosphate (13-methyltetradecanoyl, iso-C15) → hydrogenphosphate + Phosphatidylglycerol (13-methyltetradecanoyl, iso-C15)  (cytosol)
   Genes: g.241367.CDS.2402 or g.241367.CDS.3812

151. isopentadecanoyl-CDPdiacylglycerol-serine O-phosphatidyltransferase
   CDP-1,2-diisopentadecanoylglycerol (13-methyl-tetradecanoyl, iso-C15) + L-serine → proton + CMP + Phosphatidylserine (13-methyl-tetradecanoyl, iso-C15)  (cytosol)
   Genes: g.241367.CDS.1576

152. isopentadecanoyl-phosphatidylserine decarboxylase
   proton + Phosphatidylserine (13-methyl-tetradecanoyl, iso-C15) → carbon dioxide + Phosphatidylethanolamine (13-methyl-tetradecanoyl, iso-C15)  (cytosol)
   Genes: g.241367.CDS.2098

153. isohexadecanoyl-glycerol-3-phosphate O-acyltransferase
   proton + fa6coa,Iso-C16:0 CoA Isohexadecanoyl-CoA + Glycerol 3-phosphate → Coenzyme A + 1-isohexadecanoyl-sn-glycerol 3-phosphate (14-methyl-pentadecanoyl, iso-C16)  (cytosol)
   Genes: g.241367.CDS.4255 or (g.241367.CDS.1106 and g.241367.CDS.2964)

154. isohexadecanoyl-1-acylglycerol-3-phosphate O-acyltransferase
   fa6coa,Iso-C16:0 CoA Isohexadecanoyl-CoA + 1-isohexadecanoyl-sn-glycerol 3-phosphate (14-methyl-pentadecanoyl, iso-C16) → proton + Coenzyme A + 1,2-diisohexadecanoyl-sn-glycerol 3-phosphate (14-methyl-pentadecanoyl, iso-C16)  (cytosol)
   Genes: g.241367.CDS.4313 or g.241367.CDS.672

155. isohexadecanoyl-phosphatidate cytidylyltransferase
   proton + 1,2-diisohexadecanoyl-sn-glycerol 3-phosphate (14-methyl-pentadecanoyl, iso-C16) + CTP → Diphosphate + CDP-1,2-diisohexadecanoylglycerol (14-methyl-pentadecanoyl, iso-C16)  (cytosol)
   Genes: g.241367.CDS.833

156. isohexadecanoyl-CDPdiacylglycerolsn-glycerol-3-phosphate 3-phosphatidyltransferase
   CDP-1,2-diisohexadecanoylglycerol (14-methyl-pentadecanoyl, iso-C16) + Glycerol 3-phosphate → proton + CMP + Phosphatidylglycerophosphate (14-methylpentadecanoyl, iso-C16)  (cytosol)
   Genes: g.241367.CDS.2039

157. isohexadecanoyl-Phosphatidylglycerophosphate phosphohydrolase
   Water + Phosphatidylglycerophosphate (14-methylpentadecanoyl, iso-C16) → hydrogenphosphate + Phosphatidylglycerol (14-methylpentadecanoyl, iso-C16)  (cytosol)
   Genes: g.241367.CDS.2402 or g.241367.CDS.3812

158. isohexadecanoyl-CDPdiacylglycerol-serine O-phosphatidyltransferase
   CDP-1,2-diisohexadecanoylglycerol (14-methyl-pentadecanoyl, iso-C16) + L-serine → proton + CMP + Phosphatidylserine (14-methyl-pentadecanoyl, iso-C16)  (cytosol)
   Genes: g.241367.CDS.1576

159. isohexadecanoyl-phosphatidylserine decarboxylase
   proton + Phosphatidylserine (14-methyl-pentadecanoyl, iso-C16) → carbon dioxide + Phosphatidylethanolamine (14-methyl-pentadecanoyl, iso-C16)  (cytosol)
   Genes: g.241367.CDS.2098

160. isoheptadecanoyl-glycerol-3-phosphate O-acyltransferase
   fa11coa, Iso-C17:0 CoA Isoheptadecanoyl-CoA + Glycerol 3-phosphate → Coenzyme A + 1-isoheptadecanoyl-sn-glycerol 3-phosphate (15-methyl-hexadecanoyl, iso-C17)  (cytosol)
   Genes: g.241367.CDS.4255 or (g.241367.CDS.1106 and g.241367.CDS.2964)

161. isoheptadecanoyl-1-acylglycerol-3-phosphate O-acyltransferase
   fa11coa, Iso-C17:0 CoA Isoheptadecanoyl-CoA + 1-isoheptadecanoyl-sn-glycerol 3-phosphate (15-methyl-hexadecanoyl, iso-C17) → Coenzyme A + 1,2-diisoheptadecanoyl-sn-glycerol 3-phosphate (15-methyl-hexadecanoyl, iso-C17)  (cytosol)
   Genes: g.241367.CDS.4313 or g.241367.CDS.672

162. isoheptadecanoyl-phosphatidate cytidylyltransferase
   proton + 1,2-diisoheptadecanoyl-sn-glycerol 3-phosphate (15-methyl-hexadecanoyl, iso-C17) + CTP → Diphosphate + CDP-1,2-diisoheptadecanoylglycerol (15-methyl-hexadecanoyl, iso-C17)  (cytosol)
   Genes: g.241367.CDS.833

163. isoheptadecanoyl-CDPdiacylglycerolsn-glycerol-3-phosphate 3-phosphatidyltransferase
   CDP-1,2-diisoheptadecanoylglycerol (15-methyl-hexadecanoyl, iso-C17) + Glycerol 3-phosphate → proton + CMP + Phosphatidylglycerophosphate (15-methyl-hexadecanoyl, iso-C17)  (cytosol)
   Genes: g.241367.CDS.2039

164. isoheptadecanoyl-Phosphatidylglycerophosphate phosphohydrolase
   Water + Phosphatidylglycerophosphate (15-methyl-hexadecanoyl, iso-C17) → hydrogenphosphate + Phosphatidylglycerol (15-methyl-hexadecanoyl, iso-C17)  (cytosol)
   Genes: g.241367.CDS.2402 or g.241367.CDS.3812

165. isoheptadecanoyl-CDPdiacylglycerol-serine O-phosphatidyltransferase
   CDP-1,2-diisoheptadecanoylglycerol (15-methyl-hexadecanoyl, iso-C17) + L-serine → proton + CMP + Phosphatidylserine (15-methyl-hexadecanoyl, iso-C17)  (cytosol)
   Genes: g.241367.CDS.1576

166. isoheptadecanoyl-phosphatidylserine decarboxylase
   proton + Phosphatidylserine (15-methyl-hexadecanoyl, iso-C17) → carbon dioxide + Phosphatidylethanolamine (15-methyl-hexadecanoyl, iso-C17)  (cytosol)
   Genes: g.241367.CDS.2098

167. glycerol-3-phosphate dehydrogenase (ubiquinone-8)
   Ubiquinone-8 + Glycerol 3-phosphate → Dihydroxyacetone phosphate + Ubiquinol-8  (cytosol)
   Genes: g.241367.CDS.516 or (g.241367.CDS.1289 and g.241367.CDS.1850)

168. glycerol-3-phosphate dehydrogenase (menaquinone-8)
   Menaquinone 8 + Glycerol 3-phosphate → Dihydroxyacetone phosphate + Menaquinol 8  (cytosol)
   Genes: g.241367.CDS.516 or (g.241367.CDS.1850 and g.241367.CDS.1289)

169. glycerol-3-phosphate dehydrogenase (demethylmenaquinone-8), EC 1.1.99.5
   2-Demethylmenaquinone 8 + Glycerol 3-phosphate → Dihydroxyacetone phosphate + 2-Demethylmenaquinol 8  (cytosol)
   Genes: g.241367.CDS.516 or (g.241367.CDS.1850 and g.241367.CDS.1289)

170. glycerol 3 phosphate dehydrogenase FAD irreversible
   Flavin adenine dinucleotide oxidized + Glycerol 3-phosphate → Dihydroxyacetone phosphate + Flavin adenine dinucleotide reduced  (cytosol)
   Genes: g.241367.CDS.1850 or g.241367.CDS.516 or g.241367.CDS.1289

171. Phospholipase A2 (phosphatidate, n-C18:1)
   Water + 1,2-dioctadec-11-enoyl-sn-glycerol 3-phosphate → proton + 1-octadec-11-enoyl-sn-glycerol 3-phosphate + octadecenoate (n-C18:1)  (cytosol)
   Genes: g.241367.CDS.2700

172. Lysophospholipase L1 (2-acylglycerophosphotidate, n-C18:1)
   Water + 1-octadec-11-enoyl-sn-glycerol 3-phosphate → proton + octadecenoate (n-C18:1) + Glycerol 3-phosphate  (cytosol)
   Genes: g.241367.CDS.4286 or g.241367.CDS.2294

173. Phospholipase A2 (phosphatidate, n-C18:0)
   Water + 1,2-dioctadecanoyl-sn-glycerol 3-phosphate → proton + 1-octadecanoyl-sn-glycerol 3-phosphate + octadecanoate (n-C18:0)  (cytosol)
   Genes: g.241367.CDS.2700

174. 1-octadecanoyl-sn-glycerol 3-phosphate O-acyltransferase (n-C18:0), EC 2.3.1.51
   1-octadecanoyl-sn-glycerol 3-phosphate + Octadecanoyl-ACP (n-C18:0ACP) → acyl carrier protein + 1,2-dioctadecanoyl-sn-glycerol 3-phosphate  (cytosol)
   Genes: g.241367.CDS.4313 or g.241367.CDS.672

175. Lysophospholipase L1 (2-acylglycerophosphotidate, n-C18:0)
   Water + 1-octadecanoyl-sn-glycerol 3-phosphate → proton + octadecanoate (n-C18:0) + Glycerol 3-phosphate  (cytosol)
   Genes: g.241367.CDS.4286 or g.241367.CDS.2294

176. Phospholipase A2 (phosphatidate, n-C16:1)
   Water + 1,2-dihexadec-9-enoyl-sn-glycerol 3-phosphate → proton + 1-hexadec-9-enoyl-sn-glycerol 3-phosphate + Hexadecenoate (n-C16:1)  (cytosol)
   Genes: g.241367.CDS.2700

177. Lysophospholipase L1 (2-acylglycerophosphotidate, n-C16:1)
   Water + 1-hexadec-9-enoyl-sn-glycerol 3-phosphate → proton + Hexadecenoate (n-C16:1) + Glycerol 3-phosphate  (cytosol)
   Genes: g.241367.CDS.4286 or g.241367.CDS.2294

178. Phospholipase A2 (phosphatidate, n-C16:0)
   Water + 1,2-dihexadecanoyl-sn-glycerol 3-phosphate → proton + 1-hexadecanoyl-sn-glycerol 3-phosphate + Hexadecanoate (n-C16:0)  (cytosol)
   Genes: g.241367.CDS.2700

179. 1-hexadecanoyl-sn-glycerol 3-phosphate O-acyltransferase (n-C16:0), EC 2.3.1.51
   Palmitoyl-ACP (n-C16:0ACP) + 1-hexadecanoyl-sn-glycerol 3-phosphate → acyl carrier protein + 1,2-dihexadecanoyl-sn-glycerol 3-phosphate  (cytosol)
   Genes: g.241367.CDS.4313 or g.241367.CDS.672

180. Lysophospholipase L1 (2-acylglycerophosphotidate, n-C16:0)
   Water + 1-hexadecanoyl-sn-glycerol 3-phosphate → proton + Hexadecanoate (n-C16:0) + Glycerol 3-phosphate  (cytosol)
   Genes: g.241367.CDS.4286 or g.241367.CDS.2294

181. Phospholipase A2 (phosphatidylethanolamine, n-C14:1)
   Water + phosphatidylethanolamine (ditetradec-7-enoyl, n-C14:1) → proton + tetradecenoate (n-C14:1) + 1-Acyl-sn-glycero-3-phosphoethanolamine (n-C14:1)  (cytosol)
   Genes: g.241367.CDS.2700

182. Lysophospholipase L1 (2-acylglycerophosphoethanolamine, n-C14:1)
   Water + 1-Acyl-sn-glycero-3-phosphoethanolamine (n-C14:1) → proton + sn-Glycero-3-phosphoethanolamine + tetradecenoate (n-C14:1)  (cytosol)
   Genes: g.241367.CDS.4286 or g.241367.CDS.2294

183. Phospholipase A1 (phosphatidate, n-C14:1)
   Water + 1,2-ditetradec-7-enoyl-sn-glycerol 3-phosphate → tetradecenoate (n-C14:1) + 2-tetradec-7-enoyl-sn-glycerol 3-phosphate  (cytosol)
   Genes: g.241367.CDS.2700

184. Lysophospholipase L2 (2-acylglycerophosphotidate, n-C14:1), EC 3.1.1.5
   Water + 2-tetradec-7-enoyl-sn-glycerol 3-phosphate → 2 proton + Glycerol 3-phosphate + tetradecenoate (n-C14:1)  (cytosol)
   Genes: g.241367.CDS.4286 or g.241367.CDS.2294

185. Phospholipase A2 (phosphatidate, n-C14:1)
   Water + 1,2-ditetradec-7-enoyl-sn-glycerol 3-phosphate → proton + 1-tetradec-7-enoyl-sn-glycerol 3-phosphate + tetradecenoate (n-C14:1)  (cytosol)
   Genes: g.241367.CDS.2700

186. Lysophospholipase L1 (2-acylglycerophosphotidate, n-C14:1)
   Water + 1-tetradec-7-enoyl-sn-glycerol 3-phosphate → proton + Glycerol 3-phosphate + tetradecenoate (n-C14:1)  (cytosol)
   Genes: g.241367.CDS.4286 or g.241367.CDS.2294

187. Phospholipase A2 (phosphatidate, n-C14:0)
   Water + 1,2-ditetradecanoyl-sn-glycerol 3-phosphate → proton + 1-tetradecanoyl-sn-glycerol 3-phosphate + tetradecanoate (n-C14:0)  (cytosol)
   Genes: g.241367.CDS.2700

188. Lysophospholipase L1 (2-acylglycerophosphotidate, n-C14:0)
   Water + 1-tetradecanoyl-sn-glycerol 3-phosphate → proton + tetradecanoate (n-C14:0) + Glycerol 3-phosphate  (cytosol)
   Genes: g.241367.CDS.4286 or g.241367.CDS.2294

189. Phospholipase A2 (phosphatidylglycerol, n-C12:0)
   Water + Phosphatidylglycerol (didodecanoyl, n-C12:0) → proton + laurate + 1-Acyl-sn-glycero-3-phosphoglycerol (n-C12:0)  (cytosol)
   Genes: g.241367.CDS.2700

190. Lysophospholipase L1 (2-acylglycerophosphoglycerol, n-C12:0)
   Water + 1-Acyl-sn-glycero-3-phosphoglycerol (n-C12:0) → proton + laurate + Glycerophosphoglycerol  (cytosol)
   Genes: g.241367.CDS.4286 or g.241367.CDS.2294

191. Phosphatidylserine syntase (n-C12:0), EC 2.7.8.8
   CDP-1,2-didodecanoylglycerol + L-serine → proton + CMP + phosphatidylserine (didodecanoyl, n-C12:0)  (cytosol)
   Genes: g.241367.CDS.1576

192. Phosphatidylserine decarboxylase (n-C12:0), EC 4.1.1.65
   proton + phosphatidylserine (didodecanoyl, n-C12:0) → carbon dioxide + phosphatidylethanolamine (didodecanoyl, n-C12:0)  (cytosol)
   Genes: g.241367.CDS.2098

193. Phospholipase A1 (phosphatidylethanolamine, n-C12:0)
   Water + phosphatidylethanolamine (didodecanoyl, n-C12:0) → proton + laurate + 2-Acyl-sn-glycero-3-phosphoethanolamine (n-C12:0)  (cytosol)
   Genes: g.241367.CDS.2700

194. Lysophospholipase L2 (2-acylglycerophosphoethanolamine, n-C12:0)
   Water + 2-Acyl-sn-glycero-3-phosphoethanolamine (n-C12:0) → proton + laurate + sn-Glycero-3-phosphoethanolamine  (cytosol)
   Genes: g.241367.CDS.4286 or g.241367.CDS.2294

195. Phospholipase A2 (phosphatidylethanolamine, n-C12:0)
   Water + phosphatidylethanolamine (didodecanoyl, n-C12:0) → proton + laurate + 1-Acyl-sn-glycero-3-phosphoethanolamine (n-C12:0)  (cytosol)
   Genes: g.241367.CDS.2700

196. Lysophospholipase L1 (2-acylglycerophosphoethanolamine, n-C12:0)
   Water + 1-Acyl-sn-glycero-3-phosphoethanolamine (n-C12:0) → proton + laurate + sn-Glycero-3-phosphoethanolamine  (cytosol)
   Genes: g.241367.CDS.4286 or g.241367.CDS.2294

197. Phospholipase A1 (phosphatidate, n-C12:0)
   Water + 1,2-didodecanoyl-sn-glycerol 3-phosphate → laurate + 2-dodecanoyl-sn-glycerol 3-phosphate  (cytosol)
   Genes: g.241367.CDS.2700

198. Lysophospholipase L2 (2-acylglycerophosphotidate, n-C12:0), EC 3.1.1.5
   Water + 2-dodecanoyl-sn-glycerol 3-phosphate → 2 proton + laurate + Glycerol 3-phosphate  (cytosol)
   Genes: g.241367.CDS.4286 or g.241367.CDS.2294

199. Phospholipase A2 (phosphatidate, n-C12:0)
   Water + 1,2-didodecanoyl-sn-glycerol 3-phosphate → proton + laurate + 1-acyl-sn-glycerol 3-phosphate(2-)  (cytosol)
   Genes: g.241367.CDS.2700

200. Lysophospholipase L1 (2-acylglycerophosphotidate, n-C12:0)
   Water + 1-acyl-sn-glycerol 3-phosphate(2-) → proton + laurate + Glycerol 3-phosphate  (cytosol)
   Genes: g.241367.CDS.4286 or g.241367.CDS.2294

201. Phospholipase A1 (phosphatidylglycerol, n-C14:0)
   Water + Phosphatidylglycerol (ditetradecanoyl, n-C14:0) → proton + tetradecanoate (n-C14:0) + 2-Acyl-sn-glycero-3-phosphoglycerol (n-C14:0)  (cytosol)
   Genes: g.241367.CDS.2700

202. Lysophospholipase L2 (2-acylglycerophosphoglycerol, n-C14:0)
   Water + 2-Acyl-sn-glycero-3-phosphoglycerol (n-C14:0) → proton + tetradecanoate (n-C14:0) + Glycerophosphoglycerol  (cytosol)
   Genes: g.241367.CDS.4286 or g.241367.CDS.2294

203. Phospholipase A2 (phosphatidylglycerol, n-C14:0)
   Water + Phosphatidylglycerol (ditetradecanoyl, n-C14:0) → proton + tetradecanoate (n-C14:0) + 1-Acyl-sn-glycero-3-phosphoglycerol (n-C14:0)  (cytosol)
   Genes: g.241367.CDS.2700

204. Lysophospholipase L1 (2-acylglycerophosphoglycerol, n-C14:0)
   Water + 1-Acyl-sn-glycero-3-phosphoglycerol (n-C14:0) → proton + tetradecanoate (n-C14:0) + Glycerophosphoglycerol  (cytosol)
   Genes: g.241367.CDS.4286 or g.241367.CDS.2294

205. Phosphatidylserine syntase (n-C14:0)
   CDP-1,2-ditetradecanoylglycerol + L-serine → proton + CMP + phosphatidylserine (ditetradecanoyl, n-C14:0)  (cytosol)
   Genes: g.241367.CDS.1576

206. Phosphatidylserine decarboxylase (n-C14:0)
   proton + phosphatidylserine (ditetradecanoyl, n-C14:0) → carbon dioxide + phosphatidylethanolamine (ditetradecanoyl, n-C14:0)  (cytosol)
   Genes: g.241367.CDS.2098

207. Phospholipase A1 (phosphatidylethanolamine, n-C14:0)
   Water + phosphatidylethanolamine (ditetradecanoyl, n-C14:0) → proton + tetradecanoate (n-C14:0) + 2-Acyl-sn-glycero-3-phosphoethanolamine (n-C14:0)  (cytosol)
   Genes: g.241367.CDS.2700

208. Lysophospholipase L2 (2-acylglycerophosphoethanolamine, n-C14:0)
   Water + 2-Acyl-sn-glycero-3-phosphoethanolamine (n-C14:0) → proton + tetradecanoate (n-C14:0) + sn-Glycero-3-phosphoethanolamine  (cytosol)
   Genes: g.241367.CDS.4286 or g.241367.CDS.2294

209. Phospholipase A2 (phosphatidylethanolamine, n-C14:0)
   Water + phosphatidylethanolamine (ditetradecanoyl, n-C14:0) → proton + tetradecanoate (n-C14:0) + 1-Acyl-sn-glycero-3-phosphoethanolamine (n-C14:0)  (cytosol)
   Genes: g.241367.CDS.2700

210. Lysophospholipase L1 (2-acylglycerophosphoethanolamine, n-C14:0)
   Water + 1-Acyl-sn-glycero-3-phosphoethanolamine (n-C14:0) → proton + tetradecanoate (n-C14:0) + sn-Glycero-3-phosphoethanolamine  (cytosol)
   Genes: g.241367.CDS.4286 or g.241367.CDS.2294

211. diacylglycerol kinase (n-C12:0)
   ATP + 1,2-Diacyl-sn-glycerol (didodecanoyl, n-C12:0) → proton + ADP + 1,2-didodecanoyl-sn-glycerol 3-phosphate  (cytosol)
   Genes: g.241367.CDS.4045

212. diacylglycerol kinase (n-C14:0)
   ATP + 1,2-Diacyl-sn-glycerol (ditetradecanoyl, n-C14:0) → proton + ADP + 1,2-ditetradecanoyl-sn-glycerol 3-phosphate  (cytosol)
   Genes: g.241367.CDS.4045

213. diacylglycerol kinase (n-C14:1)
   ATP + 1,2-Diacyl-sn-glycerol (ditetradec-7-enoyl, n-C14:1) → proton + ADP + 1,2-ditetradec-7-enoyl-sn-glycerol 3-phosphate  (cytosol)
   Genes: g.241367.CDS.4045

214. diacylglycerol kinase (n-C16:0), EC 2.7.1.107
   ATP + 1,2-Diacyl-sn-glycerol (dihexadecanoyl, n-C16:0) → proton + ADP + 1,2-dihexadecanoyl-sn-glycerol 3-phosphate  (cytosol)
   Genes: g.241367.CDS.4045

215. diacylglycerol kinase (n-C16:1)
   ATP + 1,2-Diacyl-sn-glycerol (dihexadec-9-enoyl, n-C16:1) → proton + ADP + 1,2-dihexadec-9-enoyl-sn-glycerol 3-phosphate  (cytosol)
   Genes: g.241367.CDS.4045

216. diacylglycerol kinase (n-C18:0)
   ATP + 1,2-Diacyl-sn-glycerol (dioctadecanoyl, n-C18:0) → proton + ADP + 1,2-dioctadecanoyl-sn-glycerol 3-phosphate  (cytosol)
   Genes: g.241367.CDS.4045

217. diacylglycerol kinase (n-C18:1)
   ATP + 1,2-Diacyl-sn-glycerol (dioctadec-11-enoyl, n-C18:1) → proton + ADP + 1,2-dioctadec-11-enoyl-sn-glycerol 3-phosphate  (cytosol)
   Genes: g.241367.CDS.4045

218. Glycerophosphodiester phosphodiesterase (Glycerophosphocholine), EC 3.1.4.2, 3.1.4.46
   Water + sn-Glycero-3-phosphocholine → proton + Choline + Glycerol 3-phosphate  (cytosol)
   Genes: g.241367.CDS.808

219. anteisoheptadecanoyl-Diacylglycerol kinase
   ATP + 1,2-Dianteisoheptadecanoyl-sn-glycerol → proton + ADP + 1,2-dianteisoheptadecanoyl-sn-glycerol 3-phosphate (14-methyl-hexadecanoyl, anteiso-C17)  (cytosol)
   Genes: g.241367.CDS.4045

220. anteisopentadecanoyl-Diacylglycerol kinase
   ATP + 1,2-Dianteisopentadecanoyl-sn-glycerol → proton + ADP + 1,2-dianteisopentadecanoyl-sn-glycerol 3-phosphate (12-methyl-tetradecanoyl, anteiso-C15)  (cytosol)
   Genes: g.241367.CDS.4045

221. isoheptadecanoyl-Diacylglycerol kinase
   ATP + 1,2-Diisoheptadecanoyl-sn-glycerol → proton + ADP + 1,2-diisoheptadecanoyl-sn-glycerol 3-phosphate (15-methyl-hexadecanoyl, iso-C17)  (cytosol)
   Genes: g.241367.CDS.4045

222. isohexadecanoyl-Diacylglycerol kinase
   ATP + 1,2-Diisohexadecanoyl-sn-glycerol → proton + ADP + 1,2-diisohexadecanoyl-sn-glycerol 3-phosphate (14-methyl-pentadecanoyl, iso-C16)  (cytosol)
   Genes: g.241367.CDS.4045

223. isopentadecanoyl-Diacylglycerol kinase
   ATP + 1,2-Diisopentadecanoyl-sn-glycerol → proton + ADP + 1,2-diisopentadecanoyl-sn-glycerol 3-phosphate (13-methyl-tetradecanoyl, iso-C15)  (cytosol)
   Genes: g.241367.CDS.4045

224. isotetradecanoyl-Diacylglycerol kinase
   ATP + 1,2-Diisotetradecanoyl-sn-glycerol → proton + ADP + 1,2-diisotetradecanoyl-sn-glycerol 3-phosphate (12-methyl-tridecanoyl, iso-C14)  (cytosol)
   Genes: g.241367.CDS.4045

225. Lysophospholipase L2 (2-acylglycerophosphoethanolamine, n-C18:0), EC 3.1.1.5
   Water + 2-Acyl-sn-glycero-3-phosphoethanolamine (n-C18:0) → proton + octadecanoate (n-C18:0) + sn-Glycero-3-phosphoethanolamine  (cytosol)
   Genes: g.241367.CDS.4286 or g.241367.CDS.2294

226. phosphoethanolamine cytidyltransferase, EC 2.7.7.14
   proton + CTP + O-phosphonatoethanaminium(1-) → Diphosphate + CDP-ethanolamine(1-)  (cytosol)
   Genes: g.241367.CDS.2254

Subsystem: Glycerophospholipid metabolism